AGORA2 Staphylococcus aureus subsp aureus 21195: genome-scale metabolic model of Staphylococcus aureus subsp aureus 21195 (version 2.01)
AGORA2 reconstructs the metabolism of human-associated microbes: drafts from KBase/ModelSEED refined with the DEMETER pipeline (Heinken et al. 2023, PMID 36658342).

The model has 1402 reactions, 1173 metabolites and 826 genes. Metabolites by compartment: cytosol 1002, extracellular space 171.

Subsystems (reactions, genes):
- Transport, extracellular: 194, 146
- Exchange/demand reaction: 188, 111
- Glycerophospholipid metabolism: 160, 21
- Fatty acid synthesis: 119, 9
- Cell wall biosynthesis: 74, 32
- Nucleotide interconversion: 67, 30
- Valine, leucine, and isoleucine metabolism: 34, 26
- Glycolysis/gluconeogenesis: 32, 31
- Ubiquinone and other terpenoid-quinone biosynthesis: 24, 11
- Folate metabolism: 24, 18
- Pyrimidine synthesis: 23, 14
- Arginine and proline metabolism: 22, 25
- Pyruvate metabolism: 22, 27
- Glycine, serine, alanine, and threonine metabolism: 22, 23
- Citric acid cycle: 20, 21
- Pentose phosphate pathway: 20, 19
- Methionine and cysteine metabolism: 19, 21
- Peptide metabolism: 18, 3
- Histidine metabolism: 17, 16
- Aminosugar metabolism: 13, 16
- Vitamin B2 metabolism: 13, 12
- Reactions with no subsystem: 13, 19
- Vitamin B12 metabolism: 11, 3
- CoA synthesis: 11, 10
- Purine synthesis: 11, 12
- Phenylalanine metabolism: 11, 12
- Purine catabolism: 10, 9
- Heme synthesis: 10, 10
- Pyrimidine catabolism: 10, 4
- NAD metabolism: 10, 8
- Galactose metabolism: 9, 6
- Drug metabolism: 9, 4
- Tryptophan metabolism: 9, 14
- Fatty acid oxidation: 9, 8
- Thiamine metabolism: 9, 9
- Alanine and aspartate metabolism: 8, 9
- Lysine metabolism: 7, 9
- Urea cycle: 7, 6
- Glutamate metabolism: 7, 8
- Terpenoid backbone biosynthesis: 7, 5
- Glyoxylate and dicarboxylate metabolism: 7, 11
- Glutathione metabolism: 6, 4
- Cholesterol metabolism: 6, 5
- Fructose and mannose metabolism: 6, 6
- Squalene and cholesterol synthesis: 5, 5
- Starch and sucrose metabolism: 5, 4
- Propanoate metabolism: 4, 6
- Beta-alanine metabolism: 4, 3
- Butanoate metabolism: 4, 5
- Nucleotide salvage pathway: 4, 4
- Biotin metabolism: 4, 5
- Vitamin B6 metabolism: 3, 4
- Pentose and glucuronate interconversions: 3, 3
- Tetrahydrobiopterin metabolism: 3, 2
- Naphthalene degradation: 3, 1
- Inositol phosphate metabolism: 3, 1
- Tyrosine metabolism: 3, 5
- ROS detoxification: 3, 8
- Unassigned: 3, 3
- Polycyclic aromatic hydrocarbon degradation: 2, 1
- Aminobenzoate degradation: 2, 2
- Methane metabolism: 2, 2
- Oxidative phosphorylation: 2, 5
- tRNA Charging: 2, 2
- Nitrogen metabolism: 2, 1
- Sulfur metabolism: 2, 4
- Benzoate degradation: 1, 1
- Miscellaneous: 1, 0
- Selenoamino acid metabolism: 1, 1
- Biosynthesis of siderophore group nonribosomal peptides: 1, 1
- Lipoate metabolism: 1, 2
- Others: 1, 1